Pathway: Carbon metabolism - Phaeobacter inhibens 2.10
KEGG pathway pgl01200
Organism: Phaeobacter inhibens 2.10 (Prokaryotes > Bacteria > Alphaproteobacteria > Phaeobacter)
The steps and any description are KEGG's general ones. This genome's genes are matched to them by orthology.
Class: Pathway map

Ethylmalonyl pathway (module M00373, complete in this genome)
(1) Acetyl-CoA <=> Acetoacetyl-CoA. 2 Acetyl-CoA <=> CoA + Acetoacetyl-CoA (R00238, EC 2.3.1.16, 2.3.1.9). Catalysed by acetyl-CoA C-acetyltransferase: phaA (PGA2_c02990), fadA1 (PGA2_c03670), fadA2 (PGA2_c12030), PGA2_c31450, phbA (PGA2_c32560).
(2) Acetoacetyl-CoA <=> (R)-3-Hydroxybutanoyl-CoA. (R)-3-Hydroxybutanoyl-CoA + NADP+ <=> Acetoacetyl-CoA + NADPH + H+ (R01977, EC 1.1.1.36). Catalysed by acetoacetyl-CoA reductase: phaB (PGA2_c02980).
(3) (R)-3-Hydroxybutanoyl-CoA <=> Crotonoyl-CoA. (R)-3-Hydroxybutanoyl-CoA <=> Crotonoyl-CoA + H2O (R03027, EC 4.2.1.55). Catalysed by 3-hydroxybutyryl-CoA dehydratase: PGA2_c22980.
(4) Crotonoyl-CoA => (2S)-Ethylmalonyl-CoA. (2S)-Ethylmalonyl-CoA + NADP+ <=> Crotonoyl-CoA + CO2 + NADPH + H+ (R09291, EC 1.3.1.85). Catalysed by crotonyl-CoA carboxylase/reductase: PGA2_c03420.
(5) (2S)-Ethylmalonyl-CoA <=> (2R)-Ethylmalonyl-CoA (R09979, EC 5.1.99.1). Catalysed by methylmalonyl-CoA/ethylmalonyl-CoA epimerase: PGA2_c22500.
(6) (2R)-Ethylmalonyl-CoA <=> (2S)-Methylsuccinyl-CoA (R09292, EC 5.4.99.63). Catalysed by ethylmalonyl-CoA mutase: mutB (PGA2_c03390).
(7) (2S)-Methylsuccinyl-CoA => 2-Methylfumaryl-CoA. (2S)-Methylsuccinyl-CoA + Electron-transferring flavoprotein <=> 2-Methylfumaryl-CoA + Reduced electron-transferring flavoprotein (R09293, EC 1.3.8.12). Catalysed by (2S)-methylsuccinyl-CoA dehydrogenase: PGA2_c29780.
(8) 2-Methylfumaryl-CoA <=> L-erythro-3-Methylmalyl-CoA. L-erythro-3-Methylmalyl-CoA <=> 2-Methylfumaryl-CoA + H2O (R05076, EC 4.2.1.148). Catalysed by 2-methylfumaryl-CoA hydratase: PGA2_c03270.
(9) L-erythro-3-Methylmalyl-CoA <=> Propanoyl-CoA + Glyoxylate. Propanoyl-CoA + Glyoxylate <=> L-erythro-3-Methylmalyl-CoA (R00934, EC 4.1.3.24). Catalysed by malyl-CoA/(S)-citramalyl-CoA lyase: PGA2_c28380.
(10) Glyoxylate <=> L-Malyl-CoA. L-Malyl-CoA <=> Acetyl-CoA + Glyoxylate (R00473, EC 4.1.3.24). Catalysed by malyl-CoA/(S)-citramalyl-CoA lyase: PGA2_c28380.
(11) L-Malyl-CoA => (S)-Malate. L-Malyl-CoA + H2O <=> (S)-Malate + CoA (R10612, EC 3.1.2.30). Catalysed by (3S)-malyl-CoA thioesterase: PGA2_c03240.
(12) From the product of step 9: Propanoyl-CoA => (S)-Methylmalonyl-CoA. ATP + Propanoyl-CoA + HCO3- <=> ADP + Orthophosphate + (S)-Methylmalonyl-CoA (R01859, EC 6.4.1.3). Catalysed by propionyl-CoA carboxylase alpha subunit: pccA (PGA2_c20490); propionyl-CoA carboxylase beta subunit: pccB (PGA2_c20530).
(13) (S)-Methylmalonyl-CoA => (R)-Methylmalonyl-CoA. (R)-Methylmalonyl-CoA <=> (S)-Methylmalonyl-CoA (R02765, EC 5.1.99.1). Catalysed by methylmalonyl-CoA/ethylmalonyl-CoA epimerase: PGA2_c22500.
(14) (R)-Methylmalonyl-CoA <=> Succinyl-CoA (R00833, EC 5.4.99.2). Catalysed by methylmalonyl-CoA mutase: bhbA (PGA2_c20460).

Citrate cycle (TCA cycle, Krebs cycle) (module M00009, complete in this genome)
(1) Acetyl-CoA + Oxaloacetate <=> Citrate. Citrate + CoA <=> Acetyl-CoA + H2O + Oxaloacetate (R00351, EC 2.3.3.1, 2.3.3.5). Catalysed by citrate synthase: gltA1 (PGA2_c16800), gltA2 (PGA2_c26800).
(2) Citrate => Isocitrate. Citrate <=> cis-Aconitate + H2O (R01325, EC 4.2.1.3). Catalysed by aconitate hydratase: acnA (PGA2_c17920). Then: Isocitrate <=> cis-Aconitate + H2O (R01900, EC 4.2.1.3). Catalysed by aconitate hydratase: acnA. Alternatively: Citrate <=> Isocitrate (R01324, EC 4.2.1.3). Catalysed by aconitate hydratase: acnA.
(3) Isocitrate => 2-Oxoglutarate. Isocitrate + NADP+ <=> Oxalosuccinate + NADPH + H+ (R01899, EC 1.1.1.42). Catalysed by isocitrate dehydrogenase: icd (PGA2_c26340). Then: Oxalosuccinate <=> 2-Oxoglutarate + CO2 (R00268, EC 1.1.1.42). Catalysed by isocitrate dehydrogenase: icd. Alternatively: Isocitrate + NADP+ <=> 2-Oxoglutarate + CO2 + NADPH + H+ (R00267, EC 1.1.1.42). Catalysed by isocitrate dehydrogenase: icd.
(4) 2-Oxoglutarate + Enzyme N6-(lipoyl)lysine => [Dihydrolipoyllysine-residue succinyltransferase] S-succinyldihydrolipoyllysine. 2-Oxoglutarate + Thiamin diphosphate <=> 3-Carboxy-1-hydroxypropyl-ThPP + CO2 (R00621, EC 1.2.4.2). Catalysed by 2-oxoglutarate dehydrogenase E1 component: sucA (PGA2_c03170). Then: 3-Carboxy-1-hydroxypropyl-ThPP + Enzyme N6-(lipoyl)lysine <=> [Dihydrolipoyllysine-residue succinyltransferase] S-succinyldihydrolipoyllysine + Thiamin diphosphate (R03316, EC 1.2.4.2). Catalysed by 2-oxoglutarate dehydrogenase E1 component: sucA. Alternatively: 2-Oxoglutarate + Enzyme N6-(lipoyl)lysine <=> [Dihydrolipoyllysine-residue succinyltransferase] S-succinyldihydrolipoyllysine + CO2 (R01700, EC 1.2.4.2). Catalysed by 2-oxoglutarate dehydrogenase E1 component: sucA.
(5) [Dihydrolipoyllysine-residue succinyltransferase] S-succinyldihydrolipoyllysine => Succinyl-CoA + Enzyme N6-(dihydrolipoyl)lysine. Succinyl-CoA + Enzyme N6-(dihydrolipoyl)lysine <=> CoA + [Dihydrolipoyllysine-residue succinyltransferase] S-succinyldihydrolipoyllysine (R02570, EC 2.3.1.61). Catalysed by 2-oxoglutarate dehydrogenase E2 component (dihydrolipoamide succinyltransferase): sucB (PGA2_c03160).
(6) Enzyme N6-(dihydrolipoyl)lysine => Enzyme N6-(lipoyl)lysine. Enzyme N6-(dihydrolipoyl)lysine + NAD+ <=> Enzyme N6-(lipoyl)lysine + NADH + H+ (R07618, EC 1.8.1.4). Catalysed by dihydrolipoyl dehydrogenase: lpdA (PGA2_95p350), lpd (PGA2_c03140), lpdA1 (PGA2_c17190).
(7) Succinyl-CoA <=> Succinate. ATP + Succinate + CoA <=> ADP + Orthophosphate + Succinyl-CoA (R00405, EC 6.2.1.5). Catalysed by succinyl-CoA synthetase alpha subunit: sucD (PGA2_c03180); succinyl-CoA synthetase beta subunit: sucC (PGA2_c03190).
(8) Succinate <=> Fumarate. Quinone + Succinate <=> Hydroquinone + Fumarate (R02164, EC 1.3.5.1). Catalysed by succinate dehydrogenase flavoprotein subunit: sdhA (PGA2_c03320); succinate dehydrogenase iron-sulfur subunit: sdhB (PGA2_c03340); succinate dehydrogenase cytochrome b subunit: sdhC (PGA2_c03300); succinate dehydrogenase membrane anchor subunit: sdhD (PGA2_c03310).
(9) Fumarate <=> (S)-Malate. (S)-Malate <=> Fumarate + H2O (R01082, EC 4.2.1.2). Catalysed by fumarate hydratase, class II: fumC (PGA2_c13450).
(10) (S)-Malate <=> Oxaloacetate. (S)-Malate + NAD+ <=> Oxaloacetate + NADH + H+ (R00342, EC 1.1.1.37). Catalysed by malate dehydrogenase: mdh (PGA2_c03210).

Glycolysis, core module involving three-carbon compounds (module M00002, complete in this genome)
(1) Glycerone phosphate <=> D-Glyceraldehyde 3-phosphate. D-Glyceraldehyde 3-phosphate <=> Glycerone phosphate (R01015, EC 5.3.1.1). Catalysed by triosephosphate isomerase (TIM): tpiA (PGA2_c19490).
(2) D-Glyceraldehyde 3-phosphate <=> 3-Phospho-D-glyceroyl phosphate. D-Glyceraldehyde 3-phosphate + Orthophosphate + NAD+ <=> 3-Phospho-D-glyceroyl phosphate + NADH + H+ (R01061, EC 1.2.1.12). Catalysed by glyceraldehyde 3-phosphate dehydrogenase (phosphorylating): gapA (PGA2_c05070), gapB (PGA2_c17050), gap (PGA2_c25500).
(3) 3-Phospho-D-glyceroyl phosphate <=> 3-Phospho-D-glycerate. ATP + 3-Phospho-D-glycerate <=> ADP + 3-Phospho-D-glyceroyl phosphate (R01512, EC 2.7.2.3). Catalysed by phosphoglycerate kinase: pgk (PGA2_c17330).
(4) 3-Phospho-D-glycerate <=> 2-Phospho-D-glycerate. 2-Phospho-D-glycerate <=> 3-Phospho-D-glycerate (R01518, EC 5.4.2.11, 5.4.2.12). Catalysed by 2,3-bisphosphoglycerate-independent phosphoglycerate mutase: gpmI (PGA2_c02360); 2,3-bisphosphoglycerate-dependent phosphoglycerate mutase: PGA2_239p1230.
(5) 2-Phospho-D-glycerate <=> Phosphoenolpyruvate. 2-Phospho-D-glycerate <=> Phosphoenolpyruvate + H2O (R00658, EC 4.2.1.11). Catalysed by enolase 1/2/3: eno (PGA2_c11270).
(6) Phosphoenolpyruvate => Pyruvate. ATP + Pyruvate <=> ADP + Phosphoenolpyruvate (R00200, EC 2.7.1.40). Catalysed by pyruvate kinase: pykA (PGA2_c06480).

Pentose phosphate pathway, non-oxidative phase, fructose-6P => ribose-5P (module M00007, complete in this genome)
(1) D-Fructose 6-phosphate + D-Glyceraldehyde 3-phosphate <=> D-Erythrose 4-phosphate + D-Xylulose 5-phosphate (R01067, EC 2.2.1.1). Catalysed by transketolase: tktA (PGA2_c17030).
(2) D-Erythrose 4-phosphate + D-Fructose 6-phosphate <=> Sedoheptulose 7-phosphate + D-Glyceraldehyde 3-phosphate. Sedoheptulose 7-phosphate + D-Glyceraldehyde 3-phosphate <=> D-Erythrose 4-phosphate + D-Fructose 6-phosphate (R08575, EC 2.2.1.2). Catalysed by transaldolase: tal (PGA2_c05340).
(3) Sedoheptulose 7-phosphate + D-Glyceraldehyde 3-phosphate <=> D-Ribose 5-phosphate + D-Xylulose 5-phosphate (R01641, EC 2.2.1.1). Catalysed by transketolase: tktA.
(4) D-Xylulose 5-phosphate <=> D-Ribulose 5-phosphate. D-Ribulose 5-phosphate <=> D-Xylulose 5-phosphate (R01529, EC 5.1.3.1). Catalysed by ribulose-phosphate 3-epimerase: rpe (PGA2_c03720).
(5) D-Ribulose 5-phosphate <=> D-Ribose 5-phosphate. D-Ribose 5-phosphate <=> D-Ribulose 5-phosphate (R01056, EC 5.3.1.6). Catalysed by ribose 5-phosphate isomerase A: rpiA (PGA2_c21700); ribose 5-phosphate isomerase B: rpiB (PGA2_c10580).

Entner-Doudoroff pathway, glucose-6P => glyceraldehyde-3P + pyruvate (module M00008, complete in this genome)
(1) beta-D-Glucose 6-phosphate => D-Glucono-1,5-lactone 6-phosphate. beta-D-Glucose 6-phosphate + NADP+ <=> D-Glucono-1,5-lactone 6-phosphate + NADPH + H+ (R02736, EC 1.1.1.363, 1.1.1.49). Catalysed by glucose-6-phosphate 1-dehydrogenase: zwf1 (PGA2_c15050), zwf2 (PGA2_c25990).
(2) D-Glucono-1,5-lactone 6-phosphate => 6-Phospho-D-gluconate. D-Glucono-1,5-lactone 6-phosphate + H2O <=> 6-Phospho-D-gluconate (R02035, EC 3.1.1.31). Catalysed by 6-phosphogluconolactonase: pgl (PGA2_c15060).
(3) 6-Phospho-D-gluconate => 2-Dehydro-3-deoxy-6-phospho-D-gluconate. 6-Phospho-D-gluconate <=> 2-Dehydro-3-deoxy-6-phospho-D-gluconate + H2O (R02036, EC 4.2.1.12). Catalysed by phosphogluconate dehydratase: edd (PGA2_c26000).
(4) 2-Dehydro-3-deoxy-6-phospho-D-gluconate <=> D-Glyceraldehyde 3-phosphate + Pyruvate (R05605, EC 4.1.2.14). Catalysed by 2-dehydro-3-deoxyphosphogluconate aldolase / (4S)-4-hydroxy-2-oxoglutarate aldolase: eda (PGA2_c26010).

Glycine cleavage system (module M00621, complete in this genome)
(1) Glycine + Lipoylprotein <=> [Protein]-S8-aminomethyldihydrolipoyllysine + CO2 (R03425, EC 1.4.4.2). Catalysed by glycine cleavage system P protein (glycine dehydrogenase): gcvP (PGA2_95p400), gcvP (PGA2_c05130).
(2) [Protein]-S8-aminomethyldihydrolipoyllysine + Tetrahydrofolate <=> Dihydrolipoylprotein + 5,10-Methylenetetrahydrofolate + Ammonia (R04125, EC 2.1.2.10). Catalysed by glycine cleavage system T protein (aminomethyltransferase): gcvT (PGA2_95p380).
(3) Dihydrolipoylprotein => Lipoylprotein. Dihydrolipoylprotein + NAD+ <=> Lipoylprotein + NADH + H+ (R03815, EC 1.8.1.4). Catalysed by dihydrolipoyl dehydrogenase: lpdA, lpd, lpdA1.
(4) From the substrate of step 2: Glycine + Tetrahydrofolate => Ammonia + 5,10-Methylenetetrahydrofolate. Glycine + Tetrahydrofolate + NAD+ <=> 5,10-Methylenetetrahydrofolate + Ammonia + CO2 + NADH + H+ (R01221, EC 1.4.1.27). Catalysed by glycine cleavage system P protein (glycine dehydrogenase): gcvP; dihydrolipoyl dehydrogenase: lpdA, lpd, lpdA1; glycine cleavage system T protein (aminomethyltransferase): gcvT; glycine cleavage system H protein: gcvH (PGA2_95p390), gcvH (PGA2_c05120).

Serine biosynthesis, glycerate-3P => serine (module M00020, complete in this genome)
(1) 3-Phospho-D-glycerate => 3-Phosphonooxypyruvate. 3-Phospho-D-glycerate + NAD+ <=> 3-Phosphonooxypyruvate + NADH + H+ (R01513, EC 1.1.1.95). Catalysed by D-3-phosphoglycerate dehydrogenase / 2-oxoglutarate reductase: serA (PGA2_c34330).
(2) 3-Phosphonooxypyruvate => O-Phospho-L-serine. O-Phospho-L-serine + 2-Oxoglutarate <=> 3-Phosphonooxypyruvate + L-Glutamate (R04173, EC 2.6.1.52). Catalysed by phosphoserine aminotransferase: serC (PGA2_c34340).
(3) O-Phospho-L-serine => L-Serine. O-Phospho-L-serine + H2O <=> L-Serine + Orthophosphate (R00582, EC 3.1.3.3). Catalysed by phosphoserine phosphatase: serB (PGA2_c34350).

Cysteine biosynthesis, serine => cysteine (module M00021, complete in this genome)
(1) L-Serine => O-Acetyl-L-serine. L-Serine + Acetyl-CoA <=> O-Acetyl-L-serine + CoA (R00586, EC 2.3.1.30). Catalysed by serine O-acetyltransferase: cysE (PGA2_c17390).
(2) O-Acetyl-L-serine + Hydrogen sulfide => L-Cysteine. O-Acetyl-L-serine + Hydrogen sulfide <=> L-Cysteine + Acetate (R00897, EC 2.5.1.47). Catalysed by cysteine synthase: cysK (PGA2_c13850).

Phosphate acetyltransferase-acetate kinase pathway, acetyl-CoA => acetate (module M00579, complete in this genome)
(1) Acetyl-CoA <=> Acetyl phosphate. Acetyl-CoA + Orthophosphate <=> CoA + Acetyl phosphate (R00230, EC 2.3.1.8). Catalysed by phosphate acetyltransferase: PGA2_c26790.
(2) Acetyl phosphate <=> Acetate. ATP + Acetate <=> ADP + Acetyl phosphate (R00315, EC 2.7.2.1). Catalysed by acetate kinase: ackA (PGA2_c26780).

CAM (Crassulacean acid metabolism), light (module M00169, complete in this genome)
(1) (S)-Malate <=> Pyruvate + CO2. (S)-Malate + NADP+ <=> Pyruvate + CO2 + NADPH + H+ (R00216, EC 1.1.1.40). Catalysed by malate dehydrogenase (oxaloacetate-decarboxylating)(NADP+): dme (PGA2_c11910), tme (PGA2_c33200).
(2) Pyruvate => Phosphoenolpyruvate. ATP + Pyruvate + Orthophosphate <=> AMP + Phosphoenolpyruvate + Diphosphate (R00206, EC 2.7.9.1). Catalysed by pyruvate, orthophosphate dikinase: ppdK (PGA2_c06070).

Reductive pentose phosphate cycle (Calvin cycle) (module M00165, partly present)
(1) CO2 + D-Ribulose 1,5-bisphosphate => 3-Phospho-D-glycerate. Reaction R00024. No gene is listed for this step.
(2) 3-Phospho-D-glycerate <=> 3-Phospho-D-glyceroyl phosphate. Reaction R01512 (pgk), as in step 3 of module M00002.
(3) 3-Phospho-D-glyceroyl phosphate <=> D-Glyceraldehyde 3-phosphate. Reaction R01061 (gapA, gapB, gap), as in step 2 of module M00002.
(4) D-Glyceraldehyde 3-phosphate <=> Glycerone phosphate. Reaction R01015 (tpiA), as in step 1 of module M00002.
(5) D-Glyceraldehyde 3-phosphate + Glycerone phosphate <=> D-Fructose 1,6-bisphosphate. D-Fructose 1,6-bisphosphate <=> Glycerone phosphate + D-Glyceraldehyde 3-phosphate (R01068, EC 4.1.2.13). Catalysed by fructose-bisphosphate aldolase, class I: fda (PGA2_c21930); fructose-bisphosphate aldolase, class II: PGA2_c06720.
(6) D-Fructose 1,6-bisphosphate => D-Fructose 6-phosphate. D-Fructose 1,6-bisphosphate + H2O <=> D-Fructose 6-phosphate + Orthophosphate (R00762, EC 3.1.3.11). Catalysed by fructose-1,6-bisphosphatase II / sedoheptulose-1,7-bisphosphatase: glpX (PGA2_c08380).
(7) D-Fructose 6-phosphate + D-Glyceraldehyde 3-phosphate <=> D-Erythrose 4-phosphate + D-Xylulose 5-phosphate. Reaction R01067 (tktA), as in step 1 of module M00007.
(8) D-Erythrose 4-phosphate + Glycerone phosphate => Sedoheptulose 1,7-bisphosphate. Sedoheptulose 1,7-bisphosphate <=> Glycerone phosphate + D-Erythrose 4-phosphate (R01829, EC 4.1.2.13). Catalysed by fructose-bisphosphate aldolase, class I: fda; fructose-bisphosphate aldolase, class II: PGA2_c06720.
(9) From the product of step 7: D-Erythrose 4-phosphate + D-Fructose 6-phosphate <=> Sedoheptulose 7-phosphate + D-Glyceraldehyde 3-phosphate. Reaction R08575 (tal), as in step 2 of module M00007.
(10) From the product of step 8: Sedoheptulose 1,7-bisphosphate => Sedoheptulose 7-phosphate. Sedoheptulose 1,7-bisphosphate + H2O <=> Sedoheptulose 7-phosphate + Orthophosphate (R01845, EC 3.1.3.11, 3.1.3.37). Catalysed by fructose-1,6-bisphosphatase II / sedoheptulose-1,7-bisphosphatase: glpX.
(11) Sedoheptulose 7-phosphate + D-Glyceraldehyde 3-phosphate <=> D-Ribose 5-phosphate + D-Xylulose 5-phosphate. Reaction R01641 (tktA), as in step 3 of module M00007.
(12) D-Ribose 5-phosphate <=> D-Ribulose 5-phosphate. Reaction R01056 (rpiA, rpiB), as in step 5 of module M00007.
(13) From the product of step 11: D-Xylulose 5-phosphate <=> D-Ribulose 5-phosphate. Reaction R01529 (rpe), as in step 4 of module M00007.
(14) D-Ribulose 5-phosphate => D-Ribulose 1,5-bisphosphate. Reaction R01523. No gene is listed for this step.

3-Hydroxypropionate bi-cycle (module M00376, partly present)
(1) Acetyl-CoA => Malonyl-CoA. ATP + Acetyl-CoA + HCO3- <=> ADP + Orthophosphate + Malonyl-CoA (R00742, EC 6.4.1.2). Catalysed by acetyl-CoA carboxylase, biotin carboxylase subunit: accC (PGA2_c12580); acetyl-CoA carboxylase carboxyl transferase subunit alpha: accA (PGA2_c28430); acetyl-CoA carboxylase carboxyl transferase subunit beta: accD (PGA2_c01000); acetyl-CoA carboxylase biotin carboxyl carrier protein: accB (PGA2_c12590).
(2) Malonyl-CoA => 3-Oxopropanoate. Reaction R00740. No gene is listed for this step.
(3) 3-Oxopropanoate => 3-Hydroxypropanoate. Reaction R09289. No gene is listed for this step.
(4) 3-Hydroxypropanoate => 3-Hydroxypropionyl-CoA. Reaction R09286. No gene is listed for this step.
(5) 3-Hydroxypropionyl-CoA => Propenoyl-CoA. 3-Hydroxypropionyl-CoA <=> Propenoyl-CoA + H2O (R03045, EC 4.2.1.17). Catalysed by 3-hydroxyacyl-CoA dehydrogenase / enoyl-CoA hydratase / 3-hydroxybutyryl-CoA epimerase: fadJ (PGA2_c12020).
(6) Propenoyl-CoA => Propanoyl-CoA. Reaction R00919. No gene is listed for this step.
(7) Propanoyl-CoA => (S)-Methylmalonyl-CoA. Reaction R01859 (pccA, pccB), as in step 12 of module M00373.
(8) (S)-Methylmalonyl-CoA => (R)-Methylmalonyl-CoA. Reaction R02765 (PGA2_c22500), as in step 13 of module M00373.
(9) (R)-Methylmalonyl-CoA => Succinyl-CoA. Reaction R00833 (bhbA), as in step 14 of module M00373.
(10) Succinyl-CoA <=> Succinate. Reaction R00406. No gene is listed for this step.
(11) Succinate <=> Fumarate. Reaction R02164 (sdhA, sdhB, sdhC, sdhD), as in step 8 of module M00009.
(12) Fumarate <=> (S)-Malate. Reaction R01082 (fumC), as in step 9 of module M00009.
(13) (S)-Malate <=> L-Malyl-CoA. Reaction R00406. No gene is listed for this step.
(14) L-Malyl-CoA <=> Acetyl-CoA + Glyoxylate. Reaction R00473 (PGA2_c28380), as in step 10 of module M00373.
(15) From the product of step 6: Propanoyl-CoA <=> L-erythro-3-Methylmalyl-CoA. Reaction R00934 (PGA2_c28380), as in step 9 of module M00373.
(16) L-erythro-3-Methylmalyl-CoA <=> 2-Methylfumaryl-CoA. Reaction R05076 (PGA2_c03270), as in step 8 of module M00373.
(17) 2-Methylfumaryl-CoA => 3-Methylfumaryl-CoA. Reaction R09283. No gene is listed for this step.
(18) 3-Methylfumaryl-CoA => (3S)-Citramalyl-CoA. Reaction R09282. No gene is listed for this step.
(19) (3S)-Citramalyl-CoA <=> Acetyl-CoA + Pyruvate (R00237, EC 4.1.3.25). Catalysed by malyl-CoA/(S)-citramalyl-CoA lyase: PGA2_c28380.

Pentose phosphate pathway (Pentose phosphate cycle) (module M00004, partly present)
(1) beta-D-Glucose 6-phosphate => D-Glucono-1,5-lactone 6-phosphate. Reaction R02736 (zwf1, zwf2), as in step 1 of module M00008. Alternatively: beta-D-Glucose 6-phosphate + NAD+ <=> D-Glucono-1,5-lactone 6-phosphate + NADH + H+ (R10907, EC 1.1.1.363). Catalysed by glucose-6-phosphate 1-dehydrogenase: zwf1, zwf2.
(2) D-Glucono-1,5-lactone 6-phosphate => 6-Phospho-D-gluconate. Reaction R02035 (pgl), as in step 2 of module M00008.
(3) 6-Phospho-D-gluconate => D-Ribulose 5-phosphate. Reaction R01528 or R10221. No gene is listed for this step.
(4) D-Ribulose 5-phosphate <=> D-Xylulose 5-phosphate. Reaction R01529 (rpe), as in step 4 of module M00007.
(5) From the product of step 3: D-Ribulose 5-phosphate <=> D-Ribose 5-phosphate. Reaction R01056 (rpiA, rpiB), as in step 5 of module M00007.
(6) D-Ribose 5-phosphate + D-Xylulose 5-phosphate <=> Sedoheptulose 7-phosphate + D-Glyceraldehyde 3-phosphate. Reaction R01641 (tktA), as in step 3 of module M00007.
(7) Sedoheptulose 7-phosphate + D-Glyceraldehyde 3-phosphate <=> D-Erythrose 4-phosphate + D-Fructose 6-phosphate. Reaction R08575 (tal), as in step 2 of module M00007.
(8) D-Erythrose 4-phosphate + D-Xylulose 5-phosphate <=> D-Fructose 6-phosphate + D-Glyceraldehyde 3-phosphate. Reaction R01067 (tktA), as in step 1 of module M00007.
(9) D-Fructose 6-phosphate <=> alpha-D-Glucose 6-phosphate. alpha-D-Glucose 6-phosphate <=> D-Fructose 6-phosphate (R13199, EC 5.3.1.9). Catalysed by glucose-6-phosphate isomerase: pgi (PGA2_c25980).
(10) alpha-D-Glucose 6-phosphate <=> beta-D-Glucose 6-phosphate (R02739, EC 5.3.1.9). Catalysed by glucose-6-phosphate isomerase: pgi.

Formaldehyde assimilation, serine pathway (module M00346, partly present)
(1) Glycine => L-Serine. 5,10-Methylenetetrahydrofolate + Glycine + H2O <=> Tetrahydrofolate + L-Serine (R00945, EC 2.1.2.1). Catalysed by glycine hydroxymethyltransferase: glyA (PGA2_c11870), PGA2_c22590.
(2) L-Serine => Hydroxypyruvate. L-Serine + Glyoxylate <=> Hydroxypyruvate + Glycine (R00588, EC 2.6.1.45). Catalysed by alanine-glyoxylate transaminase / serine-glyoxylate transaminase / serine-pyruvate transaminase: PGA2_c21960.
(3) Hydroxypyruvate => D-Glycerate. Reaction R01388. No gene is listed for this step.
(4) D-Glycerate => 2-Phospho-D-glycerate. D-Glycerate + ATP <=> 2-Phospho-D-glycerate + ADP (R08572, EC 2.7.1.165). Catalysed by glycerate 2-kinase: PGA2_c01320.
(5) 2-Phospho-D-glycerate <=> Phosphoenolpyruvate. Reaction R00658 (eno), as in step 5 of module M00002.
(6) Phosphoenolpyruvate => Oxaloacetate. Reaction R00345. No gene is listed for this step.
(7) Oxaloacetate <=> (S)-Malate. Reaction R00342 (mdh), as in step 10 of module M00009.
(8) (S)-Malate => L-Malyl-CoA. Reaction R01256. No gene is listed for this step.
(9) L-Malyl-CoA <=> Glyoxylate. Reaction R00473 (PGA2_c28380), as in step 10 of module M00373.
(10) Glyoxylate => Glycine. Reaction R00588 (PGA2_c21960), as in step 2 of module M00346.

Photorespiration (module M00532, partly present)
(1) D-Ribulose 1,5-bisphosphate => 2-Phosphoglycolate + 3-Phospho-D-glycerate. Reaction R03140. No gene is listed for this step.
(2) 2-Phosphoglycolate => Glycolate. Reaction R01334. No gene is listed for this step.
(3) Glycolate + Oxygen => Glyoxylate + Hydrogen peroxide. Reaction R00475. No gene is listed for this step.
(4) Hydrogen peroxide => Oxygen. 2 Hydrogen peroxide <=> Oxygen + 2 H2O (R00009, EC 1.11.1.6). Catalysed by catalase: PGA2_c23420, PGA2_c23440.
(5) From the product of step 3: Glyoxylate + L-Glutamate => 2-Oxoglutarate + Glycine. Glycine + 2-Oxoglutarate <=> Glyoxylate + L-Glutamate (R00372, EC 2.6.1.44). Catalysed by alanine-glyoxylate transaminase / serine-glyoxylate transaminase / serine-pyruvate transaminase: PGA2_c21960.
* Alternative to step 5: Glyoxylate => Glycine. L-Alanine + Glyoxylate <=> Pyruvate + Glycine (R00369, EC 2.6.1.44). Catalysed by alanine-glyoxylate transaminase / serine-glyoxylate transaminase / serine-pyruvate transaminase: PGA2_c21960.
(6) Glycine => L-Serine. Reaction R00945 (glyA, PGA2_c22590), as in step 1 of module M00346.
(7) L-Serine + Glyoxylate => Hydroxypyruvate + Glycine. Reaction R00588 (PGA2_c21960), as in step 2 of module M00346.
(8) Hydroxypyruvate => D-Glycerate. Reaction R01388 or R01392. No gene is listed for this step.
(9) D-Glycerate => 3-Phospho-D-glycerate. Reaction R01514. No gene is listed for this step.
(10) From the product of step 7: Glycine => Ammonia. Reaction R01221 (gcvP, lpdA, lpd, lpdA1, gcvT, gcvH), as in step 4 of module M00621.

Further reactions
* Crotonoyl-CoA <=> (S)-3-Hydroxybutanoyl-CoA. (S)-3-Hydroxybutanoyl-CoA <=> Crotonoyl-CoA + H2O (R03026, EC 4.2.1.150, 4.2.1.17). Catalysed by short-chain-enoyl-CoA hydratase: PGA2_c34680; 3-hydroxyacyl-CoA dehydrogenase / enoyl-CoA hydratase / 3-hydroxybutyryl-CoA epimerase: fadJ.
* (S)-3-Hydroxybutanoyl-CoA <=> Acetoacetyl-CoA. (S)-3-Hydroxybutanoyl-CoA + NAD+ <=> Acetoacetyl-CoA + NADH + H+ (R01975, EC 1.1.1.35). Catalysed by 3-hydroxyacyl-CoA dehydrogenase / enoyl-CoA hydratase / 3-hydroxybutyryl-CoA epimerase: fadJ; 3-hydroxyacyl-CoA dehydrogenase: PGA2_c03660.
* Pyruvate => Oxaloacetate. ATP + Pyruvate + HCO3- <=> ADP + Orthophosphate + Oxaloacetate (R00344, EC 6.4.1.1). Catalysed by pyruvate carboxylase: pyc (PGA2_c09310).
* alpha-D-Glucose => alpha-D-Glucose 6-phosphate. ATP + alpha-D-Glucose <=> ADP + alpha-D-Glucose 6-phosphate (R01786, EC 2.7.1.2). Catalysed by glucokinase: glk (PGA2_c04980).
* Acetate => Acetyl-CoA. ATP + Acetate + CoA <=> AMP + Diphosphate + Acetyl-CoA (R00235, EC 6.2.1.1). Catalysed by acetyl-CoA synthetase: acsA (PGA2_c10160), acs (PGA2_c12900).
* Formate + Tetrahydrofolate => 10-Formyltetrahydrofolate. Tetrahydrofolate + Formate + ATP <=> ADP + Orthophosphate + 10-Formyltetrahydrofolate (R00943, EC 6.3.4.3). Catalysed by formate--tetrahydrofolate ligase: fhs (PGA2_c05550).
* 10-Formyltetrahydrofolate => 5,10-Methenyltetrahydrofolate. 5,10-Methenyltetrahydrofolate + H2O <=> 10-Formyltetrahydrofolate + H+ (R01655, EC 3.5.4.9). Catalysed by methylenetetrahydrofolate dehydrogenase (NADP+) / methenyltetrahydrofolate cyclohydrolase: folD (PGA2_c05570).
* 5,10-Methenyltetrahydrofolate => 5,10-Methylenetetrahydrofolate. 5,10-Methylenetetrahydrofolate + NADP+ <=> 5,10-Methenyltetrahydrofolate + NADPH (R01220, EC 1.5.1.5). Catalysed by methylenetetrahydrofolate dehydrogenase (NADP+) / methenyltetrahydrofolate cyclohydrolase: folD.
* 5,10-Methylenetetrahydrofolate => 5-Methyltetrahydrofolate. 5-Methyltetrahydrofolate + NAD+ <=> 5,10-Methylenetetrahydrofolate + NADH + H+ (R07168, EC 1.5.1.54). Catalysed by methylenetetrahydrofolate reductase (NADH): metF (PGA2_c11530), PGA2_c15890.
* 3-Oxopropanoate => Acetyl-CoA. 3-Oxopropanoate + CoA + NAD+ <=> Acetyl-CoA + CO2 + NADH + H+ (R00705, EC 1.2.1.18, 1.2.1.27). Catalysed by malonate-semialdehyde dehydrogenase (acetylating) / methylmalonate-semialdehyde dehydrogenase: mmsA (PGA2_c17100).
* 3-Oxopropanoate => Acetyl-CoA. 3-Oxopropanoate + CoA + NADP+ <=> Acetyl-CoA + CO2 + NADPH + H+ (R00706, EC 1.2.1.18). Catalysed by malonate-semialdehyde dehydrogenase (acetylating) / methylmalonate-semialdehyde dehydrogenase: mmsA.
* Trimethylamine => 2-(Methylthio)ethanesulfonate. Trimethylamine + Coenzyme M <=> 2-(Methylthio)ethanesulfonate + Dimethylamine (R09124, EC 2.1.1.250). Catalysed by trimethylamine---corrinoid protein Co-methyltransferase: PGA2_c08310, mttB1 (PGA2_c14540), mttB2 (PGA2_c16330).
* Oxaloacetate => Phosphoenolpyruvate. ATP + Oxaloacetate <=> ADP + Phosphoenolpyruvate + CO2 (R00341, EC 4.1.1.49). Catalysed by phosphoenolpyruvate carboxykinase (ATP): pckA (PGA2_c29750).
* D-Ribose 5-phosphate <=> 5-Phospho-alpha-D-ribose 1-diphosphate. ATP + D-Ribose 5-phosphate <=> AMP + 5-Phospho-alpha-D-ribose 1-diphosphate (R01049, EC 2.7.6.1). Catalysed by ribose-phosphate pyrophosphokinase: prs (PGA2_c23050).
* 2-Oxoglutarate <=> L-Glutamate. L-Glutamate + NADP+ + H2O <=> 2-Oxoglutarate + Ammonia + NADPH + H+ (R00248, EC 1.4.1.3). Catalysed by glutamate dehydrogenase (NAD(P)+): gluD (PGA2_c08470).
* (Z)-But-2-ene-1,2,3-tricarboxylate <=> (2S,3R)-3-Hydroxybutane-1,2,3-tricarboxylate. (2S,3R)-3-Hydroxybutane-1,2,3-tricarboxylate <=> (Z)-But-2-ene-1,2,3-tricarboxylate + H2O (R04425, EC 4.2.1.99). Catalysed by aconitate hydratase A / 2-methylisocitrate dehydratase: acnA.
* (S)-Malate <=> Acetyl-CoA + Glyoxylate. (S)-Malate + CoA <=> Acetyl-CoA + H2O + Glyoxylate (R00472, EC 2.3.3.9). Catalysed by malate synthase: glcB (PGA2_c09780).
* Pyruvate => Acetyl-CoA. Pyruvate + CoA + NAD+ <=> Acetyl-CoA + CO2 + NADH + H+ (R00209, EC 1.2.1.104). Catalysed by pyruvate dehydrogenase E1 component subunit alpha: pdhA (PGA2_c17350); pyruvate dehydrogenase E1 component subunit beta: pdhB (PGA2_c17360); pyruvate dehydrogenase E1 component: PGA2_c16420; dihydrolipoyl dehydrogenase: lpdA, lpd, lpdA1; pyruvate dehydrogenase E2 component (dihydrolipoyllysine-residue acetyltransferase): pdhC (PGA2_c17370).
* (S)-3-Hydroxybutanoyl-CoA <=> Acetoacetyl-CoA. (S)-3-Hydroxybutanoyl-CoA + NADP+ <=> Acetoacetyl-CoA + NADPH + H+ (R01976, EC 1.1.1.157). Catalysed by 3-hydroxybutyryl-CoA dehydrogenase: PGA2_c29670.
* 2-Oxoglutarate => Succinyl-CoA. 2-Oxoglutarate + CoA + NAD+ <=> Succinyl-CoA + CO2 + NADH + H+ (R08549, EC 1.2.1.105). Catalysed by 2-oxoglutarate dehydrogenase E1 component: sucA; dihydrolipoyl dehydrogenase: lpdA, lpd, lpdA1; 2-oxoglutarate dehydrogenase E2 component (dihydrolipoamide succinyltransferase): sucB.
* alpha-D-Glucose 6-phosphate <=> beta-D-Fructose 6-phosphate (R02740, EC 5.3.1.9). Catalysed by glucose-6-phosphate isomerase: pgi.
* L-Serine => Ammonia + Pyruvate. L-Serine <=> Pyruvate + Ammonia (R00220, EC 4.3.1.17, 4.3.1.19). Catalysed by L-serine dehydratase: tdcG (PGA2_c21730); threonine dehydratase: PGA2_c04140, ilvA (PGA2_c33110), PGA2_c34470.
* Formate => CO2. Formate + NAD+ <=> H+ + CO2 + NADH (R00519, EC 1.17.1.9). Catalysed by formate dehydrogenase major subunit: fdhF (PGA2_c23850), PGA2_c25660; formate dehydrogenase iron-sulfur subunit: fdhB (PGA2_c25650); formate dehydrogenase subunit gamma: PGA2_c25640; formate dehydrogenase beta subunit: nuoEF (PGA2_c23860).
* Formaldehyde => Formate. S-Formylglutathione + H2O <=> Formate + Glutathione (R00527, EC 3.1.2.12). Catalysed by S-formylglutathione hydrolase: fghA (PGA2_c01090).
* Formaldehyde => Formate. S-(Hydroxymethyl)glutathione + NAD+ <=> S-Formylglutathione + NADH + H+ (R06983, EC 1.1.1.284). Catalysed by S-(hydroxymethyl)glutathione dehydrogenase / alcohol dehydrogenase: frmA (PGA2_c02100).

Modules complete in this genome
* Serine biosynthesis, glycerate-3P => serine (M00020)
* Cysteine biosynthesis, serine => cysteine (M00021)
* Citrate cycle, first carbon oxidation, oxaloacetate => 2-oxoglutarate (M00010)
* Citrate cycle, second carbon oxidation, 2-oxoglutarate => oxaloacetate (M00011)
* Glycolysis, core module involving three-carbon compounds (M00002)
* PRPP biosynthesis, ribose-5P => PRPP (M00005)
* Pentose phosphate pathway, non-oxidative phase, fructose-6P => ribose-5P (M00007)
* Entner-Doudoroff pathway, glucose-6P => glyceraldehyde-3P + pyruvate (M00008)
* Citrate cycle (TCA cycle, Krebs cycle) (M00009)
* Ethylmalonyl pathway (M00373)
* Propanoyl-CoA metabolism, propanoyl-CoA => succinyl-CoA (M00741)
* Glycine cleavage system (M00621)
* Phosphate acetyltransferase-acetate kinase pathway, acetyl-CoA => acetate (M00579)
* Pyruvate oxidation, pyruvate => acetyl-CoA (M00307)
* CAM (Crassulacean acid metabolism), light (M00169)
